One subsystem of AGORA2 Aeromonas dhakensis 173, a genome-scale metabolic model of Aeromonas dhakensis 173, version 2.01: 30 reactions and 27 genes.

reaction | equation | compartment | EC | gene rule | PMID
3-deoxy-D-manno-octulosonic-acid 8-phosphate synthease, reversible | D-Arabinose 5-phosphate + H2O + Phosphoenolpyruvate ⇌ 3-Deoxy-D-manno-octulosonate 8-phosphate + phosphate | cytosol | 2.5.1.55 | F879_RS0105000 | -
3-deoxy-manno-octulosonate-8-phosphatase | H2O + 3-Deoxy-D-manno-octulosonate 8-phosphate → 3-Deoxy-D-manno-2-octulosonate + phosphate | cytosol | 3.1.3.45 | F879_RS0111545 or WP_017766397.1 | -
3-deoxy-manno-octulosonate cytidylyltransferase | CTP + 3-Deoxy-D-manno-2-octulosonate → CMP-3-deoxy-D-manno-octulosonate + Diphosphate | cytosol | 2.7.7.38 | (WP_017778702.1 or F879_RS0103220) or (F879_RS0112260 or WP_005303453.1) | -
3-deoxy-D-manno-octulosonic acid transferase | CMP-3-deoxy-D-manno-octulosonate + KDO-lipid IV(A) ⇌ CMP + H+ + KDO(2)-lipid IV(A) | cytosol | 2.4.99.13 | - | -
Endotoxin Synthesis (lauroyl transferase) | Dodecanoyl-ACP (n-C12:0ACP) + KDO(2)-lipid IV(A) → acyl carrier protein + KDO(2)-lipid IV(A) with laurate | cytosol | 2.3.1.- | F879_RS0100400 or F879_RS0111020 or WP_005305350.1 or F879_RS0111025 | -
Endotoxin Synthesis (myristoyl transferase) | KDO(2)-lipid IV(A) with laurate + Myristoyl-ACP (n-C14:0ACP) → acyl carrier protein + KDO(2)-lipid (A) | cytosol | 2.3.1.- | - | -
heptosyltransferase I (LPS core synthesis) | ADP-L-glycero-D-manno-heptose + KDO(2)-lipid (A) → ADP + H+ + heptosyl-kdo2-lipidA | cytosol | 2.4.1.- | F879_RS0114205 | -
heptosyltransferase II (LPS core synthesis) | ADP-L-glycero-D-manno-heptose + heptosyl-kdo2-lipidA → ADP + H+ + heptosyl-heptosyl-kdo2-lipidA | cytosol | 2.4.1.- | F879_RS0120080 or F879_RS0116380 or F879_RS0120070 | -
LPS heptose kinase I (LPS core synthesis) | ATP + heptosyl-heptosyl-kdo2-lipidA → ADP + H+ + phospho-heptosyl-heptosyl-kdo2-lipidA | cytosol | 2.7.1.166 | - | -
heptosyltransferase III (LPS core synthesis) | ADP-L-glycero-D-manno-heptose + phospho-heptosyl-heptosyl-kdo2-lipidA → ADP + H+ + heptosyl-phospho-heptosyl-heptosyl-kdo2-lipidA | cytosol | 2.4.1.- | - | -
LPS heptose kinase II (LPS core synthesis) | ATP + heptosyl-phospho-heptosyl-heptosyl-kdo2-lipidA → ADP + H+ + phospho-heptosyl-phospho-heptosyl-heptosyl-kdo2-lipidA | cytosol | 2.7.1.167 | - | -
3-deoxy-D-manno-octulosonic acid transferase III (LPS core biosynthesis) | CMP-3-deoxy-D-manno-octulosonate + phospho-heptosyl-phospho-heptosyl-heptosyl-kdo2-lipidA → CMP + H+ + kdo-phospho-heptosyl-phospho-heptosyl-heptosyl-kdo2-lipidA | cytosol | 2.4.99.12 | - | -
rhamnosyltransferase I (LPS core biosynthesis) | dTDP-L-rhamnose + kdo-phospho-heptosyl-phospho-heptosyl-heptosyl-kdo2-lipidA → dTDP + H+ + inner core oligosaccharide lipid A (E coli) | cytosol | 2.4.1.- | - | -
glucosyltransferase I (LPS core synthesis) | inner core oligosaccharide lipid A (E coli) + UDPglucose → glucosyl-inner core oligosaccharide lipid A + H+ + UDP | cytosol | 2.4.1.- | - | -
galactosyltransferase I (LPS core synthesis) | glucosyl-inner core oligosaccharide lipid A + UDPglucose → galactosyl-glucosyl-inner core oligosaccharide lipid A + H+ + UDP | cytosol | 2.4.1.- | - | -
glucosyltransferase II (LPS core synthesis) | galactosyl-glucosyl-inner core oligosaccharide lipid A + UDPglucose → glucosyl-galactosyl-glucosyl-inner core oligosaccharide lipid A + H+ + UDP | cytosol | 2.4.1.- | - | -
glucosyltransferase III (LPS core synthesis) | glucosyl-galactosyl-glucosyl-inner core oligosaccharide lipid A + UDPglucose → glucosyl-glucosyl-galactosyl-glucosyl-inner core oligosaccharide lipid A + H+ + UDP | cytosol | 2.4.1.- | - | -
heptosyltransferase IV (LPS core synthesis) | ADP-L-glycero-D-manno-heptose + glucosyl-glucosyl-galactosyl-glucosyl-inner core oligosaccharide lipid A → ADP + core oligosaccharide lipid A + H+ | cytosol | 2.4.1.56 | - | -
3-deoxy-D-manno-octulosonic acid transferase | CMP-3-deoxy-D-manno-octulosonate + 2,3,23-Tetrakis(beta-hydroxymyristoyl)-D-glucosaminyl-1,6-beta-D-glucosamine 1,4-bisphosphate → CMP + H+ + KDO-lipid IV(A) | cytosol | 2.4.99.12 | - | -
sedoheptulose 7-phosphate isomerase (reversible) | Sedoheptulose 7-phosphate ⇌ D-Glycero-D-manno-heptose 7-phosphate | cytosol | 5.3.1.- | - | -
D-glycero-D-manno-heptose 7-phosphate kinase | ATP + D-Glycero-D-manno-heptose 7-phosphate → ADP + D-Glycero-D-manno-heptose 1,7-bisphosphate + H+ | cytosol | 2.7.1.167, 2.7.7.70 | - | -
D-glycero-D-manno-heptose 1,7-bisphosphate phosphatase | D-Glycero-D-manno-heptose 1,7-bisphosphate + H2O → D-Glycero-D-manno-heptose 1-phosphate + phosphate | cytosol | 3.1.3.82, 3.1.3.83 | F879_RS0122215 | -
D-glycero-D-manno-hepose 1-phosphate adenyltransferase | ATP + D-Glycero-D-manno-heptose 1-phosphate + H+ → ADP-D-glycero-D-manno-heptose + Diphosphate | cytosol | 2.7.1.167, 2.7.7.70 | - | -
ADP-D-glycero-D-manno-heptose epimerase | ADP-D-glycero-D-manno-heptose → ADP-L-glycero-D-manno-heptose | cytosol | 5.1.3.20 | F879_RS0109155 | -
dTDP-4-dehydrorhamnose reductase, reversible | dTDP-4-dehydro-6-deoxy-L-mannose(2-) + H+ + NADPH ⇌ dTDP-L-rhamnose + NADP+ | cytosol | 1.1.1.133 | F879_RS0102120 or F879_RS0102120 | -
UDP-3-O-acetylglucosamine deacetylase | H2O + UDP-3-O-(3-hydroxytetradecanoyl)-N-acetylglucosamine → Acetate + UDP-3-O-(3-hydroxytetradecanoyl)-D-glucosamine | cytosol | 3.5.1.108 | F879_RS0111305 or WP_011707578.1 | -
UDP-3-O-(3-hydroxymyristoyl)glucosamine acyltransferase | (R)-3-Hydroxytetradecanoyl-[acyl-carrier protein] + UDP-3-O-(3-hydroxytetradecanoyl)-D-glucosamine → acyl carrier protein + H+ + UDP-2,3-bis(3-hydroxytetradecanoyl)glucosamine | cytosol | 2.3.1.191 | F879_RS0112285 | -
Lipid A disaccaride synthase | 2,3-Bis(3-hydroxytetradecanoyl)-beta-D-glucosaminyl 1-phosphate + UDP-2,3-bis(3-hydroxytetradecanoyl)glucosamine → H+ + Lipid A Disaccharide + UDP | cytosol | 2.4.1.182 | F879_RS0112300 or WP_005303436.1 | -
Tetraacyldisaccharide 4kinase | ATP + Lipid A Disaccharide → ADP + H+ + 2,3,23-Tetrakis(beta-hydroxymyristoyl)-D-glucosaminyl-1,6-beta-D-glucosamine 1,4-bisphosphate | cytosol | 2.7.1.130 | F879_RS0103230 or WP_017778703.1 | -
UDP-sugar hydrolase | H2O + UDP-2,3-bis(3-hydroxytetradecanoyl)glucosamine → 2 H+ + 2,3-Bis(3-hydroxytetradecanoyl)-beta-D-glucosaminyl 1-phosphate + UMP | cytosol | 3.6.1.45 | WP_017778663.1 or F879_RS0102885 | -

Genes: F879_RS0109155, F879_RS0100400, F879_RS0111020, WP_005305350.1, F879_RS0111025, F879_RS0122215, F879_RS0114205, F879_RS0120080, F879_RS0116380, F879_RS0120070, WP_017778702.1, F879_RS0103220, F879_RS0112260, WP_005303453.1, F879_RS0111545, WP_017766397.1, F879_RS0105000, F879_RS0112300, WP_005303436.1, F879_RS0102120, F879_RS0103230, WP_017778703.1, F879_RS0112285, F879_RS0111305, WP_011707578.1, WP_017778663.1, F879_RS0102885

Subsystem: Lipopolysaccharide biosynthesis